Propanoate metabolism in an organism or community that the file does not name
Subsystem of model_r1 (LabFisUFV/lista-GEM), a genome-scale metabolic model of an organism or community that the file does not name. It holds 15 reactions and 23 genes.

1. 4-aminobutyrate transaminase (y000068), EC 2.6.1.19
   2-oxoglutarate + gamma-aminobutyrate → L-glutamate + succinic semialdehyde  (cytoplasm)
   Genes: ODQ74274.1
   Note: Included by getModelFromHomology

2. acetyl-CoA synthetase (y000112), EC 6.2.1.1
   acetate + ATP + CoA → acetyl-CoA + AMP + diphosphate  (cytoplasm)
   Genes: ODQ74542.1
   Note: Included by getModelFromHomology

3. acetyl-CoA C-acetyltransferase (y000103), EC 2.3.1.9
   2 acetyl-CoA → acetoacetyl-CoA + CoA  (cytoplasm)
   Genes: ODQ70042.1 or ODQ73140.1 or ODQ74452.1 or ODQ76795.1 or ODQ70042.1 or ODQ73140.1 or ODQ74452.1 or ODQ76795.1
   Note: Included by getModelFromHomology

4. acetyl-CoA carboxylase, reaction (y000109), EC 6.3.4.14
   acetyl-CoA + ATP + bicarbonate → ADP + H+ + malonyl-CoA + phosphate  (cytoplasm)
   Genes: ODQ75673.1 and ODQ72018.1
   Note: Included by getModelFromHomology

5. acetyl-CoA synthetase (y000113), EC 6.2.1.1
   acetate + ATP + CoA → acetyl-CoA + AMP + diphosphate  (mitochondrion)
   Genes: ODQ74542.1
   Note: Included by getModelFromHomology

6. acetyl-CoA C-acetyltransferase (y000104), EC 2.3.1.9
   2 acetyl-CoA → acetoacetyl-CoA + CoA  (mitochondrion)
   Genes: ODQ70042.1 or ODQ73140.1 or ODQ74452.1 or ODQ76795.1 or ODQ70042.1 or ODQ73140.1 or ODQ74452.1 or ODQ76795.1
   Note: Included by getModelFromHomology

7. acetyl-Coa carboxylase (y000108), EC 6.3.4.14, 6.4.1.2
   acetyl-CoA + ATP + bicarbonate → ADP + H+ + phosphate + malonyl-CoA  (mitochondrion)
   Genes: ODQ72018.1
   Note: Included by getModelFromHomology

8. acetyl-CoA synthetase nuclear (y000114), EC 6.2.1.1
   ATP + CoA + acetate → acetyl-CoA + AMP + diphosphate  (nucleus)
   Genes: ODQ74542.1
   Note: Included by getModelFromHomology

9. aconitase (y000117), EC 4.2.1.79
   2-methylcitrate ⇌ (2S,3R)-3-hydroxybutane-1,2,3-tricarboxylic acid  (mitochondrion)
   Genes: ODQ70140.1
   Note: Included by getModelFromHomology

10. itaconate-CoA ligase (ADP-forming) (y000668), EC 6.2.1.5
   ATP + CoA + itaconate ⇌ ADP + itaconyl-CoA + phosphate  (mitochondrion)
   Genes: ODQ76583.1 and ODQ74215.1
   Note: Included by getModelFromHomology

11. L-lactaldehyde:NADP+ 1-oxidoreductase (y000688), EC 1.1.1.-, 1.1.1.21, 1.1.1.265, 1.1.1.283
   H+ + methylglyoxal + NADPH → (S)-lactaldehyde + NADP(+)  (cytoplasm)
   Genes: ODQ69632.1 or ODQ76344.1 or ODQ69632.1 or ODQ76344.1 or ODQ69632.1 or ODQ76344.1 or ODQ68886.1 or ODQ70901.1 or ODQ76080.1 or ODQ69632.1 or ODQ76344.1 or ODQ69632.1 or ODQ76344.1 or ODQ69632.1 or ODQ76344.1 or ODQ69632.1 or ODQ76344.1 or ODQ69632.1 or ODQ76344.1
   Note: Included by getModelFromHomology

12. oxoglutarate dehydrogenase (lipoamide) (y000832), EC 1.2.4.2, 1.8.1.4, 2.3.1.61
   2-oxoglutarate + H+ + lipoamide → CO2 + S(8)-succinyldihydrolipoamide  (mitochondrion)
   Genes: ODQ72966.1 and ODQ76554.1 and ODQ74141.1
   Note: Included by getModelFromHomology

13. oxoglutarate dehydrogenase (dihydrolipoamide S-succinyltransferase) (y000831), EC 1.2.4.2, 1.8.1.4, 2.3.1.61
   CoA + S(8)-succinyldihydrolipoamide → dihydrolipoamide + succinyl-CoA  (mitochondrion)
   Genes: ODQ72966.1 and ODQ76554.1 and ODQ74141.1
   Note: Included by getModelFromHomology

14. succinate-CoA ligase (ADP-forming) (y001022), EC 6.2.1.5
   ADP + phosphate + succinyl-CoA → ATP + CoA + succinate  (mitochondrion)
   Genes: ODQ76583.1 and ODQ74215.1
   Note: Included by getModelFromHomology

15. pyruvate dehydrogenase (y000961), EC 1.2.4.1, 1.8.1.4, 2.3.1.12
   CoA + NAD + pyruvate → acetyl-CoA + CO2 + NADH  (mitochondrion)
   Genes: (ODQ70549.1 and ODQ74985.1 and ODQ76554.1 and ODQ71639.1 and ODQ72966.1) or ODQ75009.1
   Note: Included by getModelFromHomology

Genes: ODQ74274.1, ODQ70042.1, ODQ73140.1, ODQ74452.1, ODQ76795.1, ODQ72018.1, ODQ75673.1, ODQ74542.1, ODQ70140.1, ODQ76583.1, ODQ74215.1, ODQ69632.1, ODQ76344.1, ODQ68886.1, ODQ70901.1, ODQ76080.1, ODQ72966.1, ODQ76554.1, ODQ74141.1, ODQ70549.1, ODQ74985.1, ODQ71639.1, ODQ75009.1